Organism: Homo sapiens

Associated metabolites
PA(20:4(5E,8Z,12Z,14Z)-OH(11R)/i-19:0); PA(20:4(5E,8Z,12Z,14Z)-OH(11R)/i-20:0); PA(20:4(5E,8Z,12Z,14Z)-OH(11R)/i-21:0); PA(20:4(5E,8Z,12Z,14Z)-OH(11R)/i-22:0); PA(20:4(5E,8Z,12Z,14Z)-OH(11R)/i-24:0); PA(20:4(5E,8Z,12Z,14Z)-OH(11R)/P-16:0); PA(20:4(5Z,7E,11Z,14Z)-OH(9)/10:0); PA(20:4(5Z,7E,11Z,14Z)-OH(9)/12:0); PA(20:4(5Z,7E,11Z,14Z)-OH(9)/13:0); PA(20:4(5Z,7E,11Z,14Z)-OH(9)/14:0); PA(20:4(5Z,7E,11Z,14Z)-OH(9)/14:1(9Z)); PA(20:4(5Z,7E,11Z,14Z)-OH(9)/15:0); PA(20:4(5Z,7E,11Z,14Z)-OH(9)/16:0); PA(20:4(5Z,7E,11Z,14Z)-OH(9)/16:1(9Z)); PA(20:4(5Z,7E,11Z,14Z)-OH(9)/17:0); PA(20:4(5Z,7E,11Z,14Z)-OH(9)/18:0); PA(20:4(5Z,7E,11Z,14Z)-OH(9)/18:1(11Z)); PA(20:4(5Z,7E,11Z,14Z)-OH(9)/18:1(9Z)); PA(20:4(5Z,7E,11Z,14Z)-OH(9)/18:2(9Z,11Z)); PA(20:4(5Z,7E,11Z,14Z)-OH(9)/18:2(9Z,12Z)); PA(20:4(5Z,7E,11Z,14Z)-OH(9)/18:3(6Z,9Z,12Z)); PA(20:4(5Z,7E,11Z,14Z)-OH(9)/18:3(9Z,12Z,15Z)); PA(20:4(5Z,7E,11Z,14Z)-OH(9)/18:4(6Z,9Z,12Z,15Z)); PA(20:4(5Z,7E,11Z,14Z)-OH(9)/19:0); PA(20:4(5Z,7E,11Z,14Z)-OH(9)/19:2(10Z,13Z)); PA(20:4(5Z,7E,11Z,14Z)-OH(9)/20:0); PA(20:4(5Z,7E,11Z,14Z)-OH(9)/20:1(11Z)); PA(20:4(5Z,7E,11Z,14Z)-OH(9)/20:2(11Z,14Z)); PA(20:4(5Z,7E,11Z,14Z)-OH(9)/20:3(5Z,8Z,11Z)); PA(20:4(5Z,7E,11Z,14Z)-OH(9)/20:3(8Z,11Z,14Z)); PA(20:4(5Z,7E,11Z,14Z)-OH(9)/20:4(5Z,8Z,11Z,14Z)); PA(20:4(5Z,7E,11Z,14Z)-OH(9)/20:4(8Z,11Z,14Z,17Z)); PA(20:4(5Z,7E,11Z,14Z)-OH(9)/20:5(5Z,8Z,11Z,14Z,17Z)); PA(20:4(5Z,7E,11Z,14Z)-OH(9)/21:0); PA(20:4(5Z,7E,11Z,14Z)-OH(9)/22:0); PA(20:4(5Z,7E,11Z,14Z)-OH(9)/22:1(13Z)); PA(20:4(5Z,7E,11Z,14Z)-OH(9)/22:2(13Z,16Z)); PA(20:4(5Z,7E,11Z,14Z)-OH(9)/22:4(7Z,10Z,13Z,16Z)); PA(20:4(5Z,7E,11Z,14Z)-OH(9)/22:5(4Z,7Z,10Z,13Z,16Z)); PA(20:4(5Z,7E,11Z,14Z)-OH(9)/22:5(7Z,10Z,13Z,16Z,19Z)); PA(20:4(5Z,7E,11Z,14Z)-OH(9)/22:6(4Z,7Z,10Z,13Z,16Z,19Z)); PA(20:4(5Z,7E,11Z,14Z)-OH(9)/24:0); PA(20:4(5Z,7E,11Z,14Z)-OH(9)/24:1(15Z)); PA(20:4(5Z,7E,11Z,14Z)-OH(9)/2:0); PA(20:4(5Z,7E,11Z,14Z)-OH(9)/8:0); PA(20:4(5Z,7E,11Z,14Z)-OH(9)/a-13:0); PA(20:4(5Z,7E,11Z,14Z)-OH(9)/a-15:0); PA(20:4(5Z,7E,11Z,14Z)-OH(9)/a-17:0); PA(20:4(5Z,7E,11Z,14Z)-OH(9)/a-21:0); PA(20:4(5Z,7E,11Z,14Z)-OH(9)/a-25:0); PA(20:4(5Z,7E,11Z,14Z)-OH(9)/i-12:0); PA(20:4(5Z,7E,11Z,14Z)-OH(9)/i-13:0); PA(20:4(5Z,7E,11Z,14Z)-OH(9)/i-14:0); PA(20:4(5Z,7E,11Z,14Z)-OH(9)/i-15:0); PA(20:4(5Z,7E,11Z,14Z)-OH(9)/i-16:0); PA(20:4(5Z,7E,11Z,14Z)-OH(9)/i-17:0); PA(20:4(5Z,7E,11Z,14Z)-OH(9)/i-18:0); PA(20:4(5Z,7E,11Z,14Z)-OH(9)/i-19:0); PA(20:4(5Z,7E,11Z,14Z)-OH(9)/i-20:0); PA(20:4(5Z,7E,11Z,14Z)-OH(9)/i-21:0); PA(20:4(5Z,7E,11Z,14Z)-OH(9)/i-22:0); PA(20:4(5Z,7E,11Z,14Z)-OH(9)/i-24:0); PA(20:4(5Z,7E,11Z,14Z)-OH(9)/P-16:0); PA(20:4(5Z,8Z,10E,14Z)-OH(12S)/10:0); PA(20:4(5Z,8Z,10E,14Z)-OH(12S)/12:0); PA(20:4(5Z,8Z,10E,14Z)-OH(12S)/13:0); PA(20:4(5Z,8Z,10E,14Z)-OH(12S)/14:0); PA(20:4(5Z,8Z,10E,14Z)-OH(12S)/14:1(9Z)); PA(20:4(5Z,8Z,10E,14Z)-OH(12S)/15:0); PA(20:4(5Z,8Z,10E,14Z)-OH(12S)/16:0); PA(20:4(5Z,8Z,10E,14Z)-OH(12S)/16:1(9Z)); PA(20:4(5Z,8Z,10E,14Z)-OH(12S)/17:0); PA(20:4(5Z,8Z,10E,14Z)-OH(12S)/18:0); PA(20:4(5Z,8Z,10E,14Z)-OH(12S)/18:1(11Z)); PA(20:4(5Z,8Z,10E,14Z)-OH(12S)/18:1(9Z)); PA(20:4(5Z,8Z,10E,14Z)-OH(12S)/18:2(9Z,11Z)); PA(20:4(5Z,8Z,10E,14Z)-OH(12S)/18:2(9Z,12Z)); PA(20:4(5Z,8Z,10E,14Z)-OH(12S)/18:3(6Z,9Z,12Z)); PA(20:4(5Z,8Z,10E,14Z)-OH(12S)/18:3(9Z,12Z,15Z)); PA(20:4(5Z,8Z,10E,14Z)-OH(12S)/18:4(6Z,9Z,12Z,15Z)); PA(20:4(5Z,8Z,10E,14Z)-OH(12S)/19:0); PA(20:4(5Z,8Z,10E,14Z)-OH(12S)/19:2(10Z,13Z)); PA(20:4(5Z,8Z,10E,14Z)-OH(12S)/20:0); PA(20:4(5Z,8Z,10E,14Z)-OH(12S)/20:1(11Z)); PA(20:4(5Z,8Z,10E,14Z)-OH(12S)/20:2(11Z,14Z)); PA(20:4(5Z,8Z,10E,14Z)-OH(12S)/20:3(5Z,8Z,11Z)); PA(20:4(5Z,8Z,10E,14Z)-OH(12S)/20:3(8Z,11Z,14Z)); PA(20:4(5Z,8Z,10E,14Z)-OH(12S)/20:4(5Z,8Z,11Z,14Z)); PA(20:4(5Z,8Z,10E,14Z)-OH(12S)/20:4(8Z,11Z,14Z,17Z)); PA(20:4(5Z,8Z,10E,14Z)-OH(12S)/20:5(5Z,8Z,11Z,14Z,17Z)); PA(20:4(5Z,8Z,10E,14Z)-OH(12S)/21:0); PA(20:4(5Z,8Z,10E,14Z)-OH(12S)/22:0); PA(20:4(5Z,8Z,10E,14Z)-OH(12S)/22:1(13Z)); PA(20:4(5Z,8Z,10E,14Z)-OH(12S)/22:2(13Z,16Z)); PA(20:4(5Z,8Z,10E,14Z)-OH(12S)/22:4(7Z,10Z,13Z,16Z)); PA(20:4(5Z,8Z,10E,14Z)-OH(12S)/22:5(4Z,7Z,10Z,13Z,16Z)); PA(20:4(5Z,8Z,10E,14Z)-OH(12S)/22:5(7Z,10Z,13Z,16Z,19Z)); PA(20:4(5Z,8Z,10E,14Z)-OH(12S)/22:6(4Z,7Z,10Z,13Z,16Z,19Z)); PA(20:4(5Z,8Z,10E,14Z)-OH(12S)/24:0); PA(20:4(5Z,8Z,10E,14Z)-OH(12S)/24:1(15Z)); PA(20:4(5Z,8Z,10E,14Z)-OH(12S)/2:0); PA(20:4(5Z,8Z,10E,14Z)-OH(12S)/8:0); PA(20:4(5Z,8Z,10E,14Z)-OH(12S)/a-13:0); PA(20:4(5Z,8Z,10E,14Z)-OH(12S)/a-15:0); PA(20:4(5Z,8Z,10E,14Z)-OH(12S)/a-17:0); PA(20:4(5Z,8Z,10E,14Z)-OH(12S)/a-21:0); PA(20:4(5Z,8Z,10E,14Z)-OH(12S)/a-25:0); PA(20:4(5Z,8Z,10E,14Z)-OH(12S)/i-12:0); PA(20:4(5Z,8Z,10E,14Z)-OH(12S)/i-13:0); PA(20:4(5Z,8Z,10E,14Z)-OH(12S)/i-14:0); PA(20:4(5Z,8Z,10E,14Z)-OH(12S)/i-15:0); PA(20:4(5Z,8Z,10E,14Z)-OH(12S)/i-16:0); PA(20:4(5Z,8Z,10E,14Z)-OH(12S)/i-17:0); PA(20:4(5Z,8Z,10E,14Z)-OH(12S)/i-18:0); PA(20:4(5Z,8Z,10E,14Z)-OH(12S)/i-19:0); PA(20:4(5Z,8Z,10E,14Z)-OH(12S)/i-20:0); PA(20:4(5Z,8Z,10E,14Z)-OH(12S)/i-21:0); PA(20:4(5Z,8Z,10E,14Z)-OH(12S)/i-22:0); PA(20:4(5Z,8Z,10E,14Z)-OH(12S)/i-24:0); PA(20:4(5Z,8Z,10E,14Z)-OH(12S)/P-16:0); PA(20:4(5Z,8Z,11Z,13E)+=O(15)/10:0); PA(20:4(5Z,8Z,11Z,13E)+=O(15)/12:0); PA(20:4(5Z,8Z,11Z,13E)+=O(15)/13:0); PA(20:4(5Z,8Z,11Z,13E)+=O(15)/14:0); PA(20:4(5Z,8Z,11Z,13E)+=O(15)/14:1(9Z)); PA(20:4(5Z,8Z,11Z,13E)+=O(15)/15:0); PA(20:4(5Z,8Z,11Z,13E)+=O(15)/16:0); PA(20:4(5Z,8Z,11Z,13E)+=O(15)/16:1(9Z)); PA(20:4(5Z,8Z,11Z,13E)+=O(15)/17:0); PA(20:4(5Z,8Z,11Z,13E)+=O(15)/18:0); PA(20:4(5Z,8Z,11Z,13E)+=O(15)/18:1(11Z)); PA(20:4(5Z,8Z,11Z,13E)+=O(15)/18:1(9Z)); PA(20:4(5Z,8Z,11Z,13E)+=O(15)/18:2(9Z,11Z)); PA(20:4(5Z,8Z,11Z,13E)+=O(15)/18:2(9Z,12Z)); PA(20:4(5Z,8Z,11Z,13E)+=O(15)/18:3(6Z,9Z,12Z)); PA(20:4(5Z,8Z,11Z,13E)+=O(15)/18:3(9Z,12Z,15Z)); PA(20:4(5Z,8Z,11Z,13E)+=O(15)/18:4(6Z,9Z,12Z,15Z)); PA(20:4(5Z,8Z,11Z,13E)+=O(15)/19:0); PA(20:4(5Z,8Z,11Z,13E)+=O(15)/19:2(10Z,13Z)); PA(20:4(5Z,8Z,11Z,13E)+=O(15)/20:0); PA(20:4(5Z,8Z,11Z,13E)+=O(15)/20:1(11Z)); PA(20:4(5Z,8Z,11Z,13E)+=O(15)/20:2(11Z,14Z)); PA(20:4(5Z,8Z,11Z,13E)+=O(15)/20:3(5Z,8Z,11Z)); PA(20:4(5Z,8Z,11Z,13E)+=O(15)/20:3(8Z,11Z,14Z)); PA(20:4(5Z,8Z,11Z,13E)+=O(15)/20:4(5Z,8Z,11Z,14Z)); PA(20:4(5Z,8Z,11Z,13E)+=O(15)/20:4(8Z,11Z,14Z,17Z)); PA(20:4(5Z,8Z,11Z,13E)+=O(15)/20:5(5Z,8Z,11Z,14Z,17Z)); PA(20:4(5Z,8Z,11Z,13E)+=O(15)/21:0); PA(20:4(5Z,8Z,11Z,13E)+=O(15)/22:0); PA(20:4(5Z,8Z,11Z,13E)+=O(15)/22:1(13Z)); PA(20:4(5Z,8Z,11Z,13E)+=O(15)/22:2(13Z,16Z)); PA(20:4(5Z,8Z,11Z,13E)+=O(15)/22:4(7Z,10Z,13Z,16Z)); PA(20:4(5Z,8Z,11Z,13E)+=O(15)/22:5(4Z,7Z,10Z,13Z,16Z)); PA(20:4(5Z,8Z,11Z,13E)+=O(15)/22:5(7Z,10Z,13Z,16Z,19Z)); PA(20:4(5Z,8Z,11Z,13E)+=O(15)/22:6(4Z,7Z,10Z,13Z,16Z,19Z)); PA(20:4(5Z,8Z,11Z,13E)+=O(15)/24:0); PA(20:4(5Z,8Z,11Z,13E)+=O(15)/24:1(15Z)); PA(20:4(5Z,8Z,11Z,13E)+=O(15)/2:0); PA(20:4(5Z,8Z,11Z,13E)+=O(15)/8:0); PA(20:4(5Z,8Z,11Z,13E)+=O(15)/a-13:0); PA(20:4(5Z,8Z,11Z,13E)+=O(15)/a-15:0); PA(20:4(5Z,8Z,11Z,13E)+=O(15)/a-17:0); PA(20:4(5Z,8Z,11Z,13E)+=O(15)/a-21:0); PA(20:4(5Z,8Z,11Z,13E)+=O(15)/a-25:0); PA(20:4(5Z,8Z,11Z,13E)+=O(15)/i-12:0); PA(20:4(5Z,8Z,11Z,13E)+=O(15)/i-13:0); PA(20:4(5Z,8Z,11Z,13E)+=O(15)/i-14:0); PA(20:4(5Z,8Z,11Z,13E)+=O(15)/i-15:0); PA(20:4(5Z,8Z,11Z,13E)+=O(15)/i-16:0); PA(20:4(5Z,8Z,11Z,13E)+=O(15)/i-17:0); PA(20:4(5Z,8Z,11Z,13E)+=O(15)/i-18:0); PA(20:4(5Z,8Z,11Z,13E)+=O(15)/i-19:0); PA(20:4(5Z,8Z,11Z,13E)+=O(15)/i-20:0); PA(20:4(5Z,8Z,11Z,13E)+=O(15)/i-21:0); PA(20:4(5Z,8Z,11Z,13E)+=O(15)/i-22:0); PA(20:4(5Z,8Z,11Z,13E)+=O(15)/i-24:0); PA(20:4(5Z,8Z,11Z,13E)+=O(15)/P-16:0); PA(20:4(5Z,8Z,11Z,13E)-OH(15S)/10:0); PA(20:4(5Z,8Z,11Z,13E)-OH(15S)/12:0); PA(20:4(5Z,8Z,11Z,13E)-OH(15S)/13:0); PA(20:4(5Z,8Z,11Z,13E)-OH(15S)/14:0); PA(20:4(5Z,8Z,11Z,13E)-OH(15S)/14:1(9Z)); PA(20:4(5Z,8Z,11Z,13E)-OH(15S)/15:0); PA(20:4(5Z,8Z,11Z,13E)-OH(15S)/16:0); PA(20:4(5Z,8Z,11Z,13E)-OH(15S)/16:1(9Z)); PA(20:4(5Z,8Z,11Z,13E)-OH(15S)/17:0); PA(20:4(5Z,8Z,11Z,13E)-OH(15S)/18:0); PA(20:4(5Z,8Z,11Z,13E)-OH(15S)/18:1(11Z)); PA(20:4(5Z,8Z,11Z,13E)-OH(15S)/18:1(9Z)); PA(20:4(5Z,8Z,11Z,13E)-OH(15S)/18:2(9Z,11Z)); PA(20:4(5Z,8Z,11Z,13E)-OH(15S)/18:2(9Z,12Z)); PA(20:4(5Z,8Z,11Z,13E)-OH(15S)/18:3(6Z,9Z,12Z)); PA(20:4(5Z,8Z,11Z,13E)-OH(15S)/18:3(9Z,12Z,15Z)); PA(20:4(5Z,8Z,11Z,13E)-OH(15S)/18:4(6Z,9Z,12Z,15Z)); PA(20:4(5Z,8Z,11Z,13E)-OH(15S)/19:0); PA(20:4(5Z,8Z,11Z,13E)-OH(15S)/19:2(10Z,13Z)); PA(20:4(5Z,8Z,11Z,13E)-OH(15S)/20:0); PA(20:4(5Z,8Z,11Z,13E)-OH(15S)/20:1(11Z)); PA(20:4(5Z,8Z,11Z,13E)-OH(15S)/20:2(11Z,14Z)); PA(20:4(5Z,8Z,11Z,13E)-OH(15S)/20:3(5Z,8Z,11Z)); PA(20:4(5Z,8Z,11Z,13E)-OH(15S)/20:3(8Z,11Z,14Z)); PA(20:4(5Z,8Z,11Z,13E)-OH(15S)/20:4(5Z,8Z,11Z,14Z)); PA(20:4(5Z,8Z,11Z,13E)-OH(15S)/20:4(8Z,11Z,14Z,17Z)); PA(20:4(5Z,8Z,11Z,13E)-OH(15S)/20:5(5Z,8Z,11Z,14Z,17Z)); PA(20:4(5Z,8Z,11Z,13E)-OH(15S)/21:0); PA(20:4(5Z,8Z,11Z,13E)-OH(15S)/22:0); PA(20:4(5Z,8Z,11Z,13E)-OH(15S)/22:1(13Z)); PA(20:4(5Z,8Z,11Z,13E)-OH(15S)/22:2(13Z,16Z)); PA(20:4(5Z,8Z,11Z,13E)-OH(15S)/22:4(7Z,10Z,13Z,16Z)); PA(20:4(5Z,8Z,11Z,13E)-OH(15S)/22:5(4Z,7Z,10Z,13Z,16Z)); PA(20:4(5Z,8Z,11Z,13E)-OH(15S)/22:5(7Z,10Z,13Z,16Z,19Z)); PA(20:4(5Z,8Z,11Z,13E)-OH(15S)/22:6(4Z,7Z,10Z,13Z,16Z,19Z)); PA(20:4(5Z,8Z,11Z,13E)-OH(15S)/24:0); PA(20:4(5Z,8Z,11Z,13E)-OH(15S)/24:1(15Z)); PA(20:4(5Z,8Z,11Z,13E)-OH(15S)/2:0); PA(20:4(5Z,8Z,11Z,13E)-OH(15S)/8:0); PA(20:4(5Z,8Z,11Z,13E)-OH(15S)/a-13:0); PA(20:4(5Z,8Z,11Z,13E)-OH(15S)/a-15:0); PA(20:4(5Z,8Z,11Z,13E)-OH(15S)/a-17:0); PA(20:4(5Z,8Z,11Z,13E)-OH(15S)/a-21:0); PA(20:4(5Z,8Z,11Z,13E)-OH(15S)/a-25:0); PA(20:4(5Z,8Z,11Z,13E)-OH(15S)/i-12:0); PA(20:4(5Z,8Z,11Z,13E)-OH(15S)/i-13:0); PA(20:4(5Z,8Z,11Z,13E)-OH(15S)/i-14:0); PA(20:4(5Z,8Z,11Z,13E)-OH(15S)/i-15:0); PA(20:4(5Z,8Z,11Z,13E)-OH(15S)/i-16:0); PA(20:4(5Z,8Z,11Z,13E)-OH(15S)/i-17:0); PA(20:4(5Z,8Z,11Z,13E)-OH(15S)/i-18:0); PA(20:4(5Z,8Z,11Z,13E)-OH(15S)/i-19:0); PA(20:4(5Z,8Z,11Z,13E)-OH(15S)/i-20:0); PA(20:4(5Z,8Z,11Z,13E)-OH(15S)/i-21:0); PA(20:4(5Z,8Z,11Z,13E)-OH(15S)/i-22:0); PA(20:4(5Z,8Z,11Z,13E)-OH(15S)/i-24:0); PA(20:4(5Z,8Z,11Z,13E)-OH(15S)/P-16:0); PA(20:4(5Z,8Z,11Z,14Z)-OH(16R)/10:0); PA(20:4(5Z,8Z,11Z,14Z)-OH(16R)/12:0); PA(20:4(5Z,8Z,11Z,14Z)-OH(16R)/13:0); PA(20:4(5Z,8Z,11Z,14Z)-OH(16R)/14:0); PA(20:4(5Z,8Z,11Z,14Z)-OH(16R)/14:1(9Z)); PA(20:4(5Z,8Z,11Z,14Z)-OH(16R)/15:0); PA(20:4(5Z,8Z,11Z,14Z)-OH(16R)/16:0); PA(20:4(5Z,8Z,11Z,14Z)-OH(16R)/16:1(9Z)); PA(20:4(5Z,8Z,11Z,14Z)-OH(16R)/17:0); PA(20:4(5Z,8Z,11Z,14Z)-OH(16R)/18:0); PA(20:4(5Z,8Z,11Z,14Z)-OH(16R)/18:1(11Z)); PA(20:4(5Z,8Z,11Z,14Z)-OH(16R)/18:1(9Z)); PA(20:4(5Z,8Z,11Z,14Z)-OH(16R)/18:2(9Z,11Z)); PA(20:4(5Z,8Z,11Z,14Z)-OH(16R)/18:2(9Z,12Z)); PA(20:4(5Z,8Z,11Z,14Z)-OH(16R)/18:3(6Z,9Z,12Z)); PA(20:4(5Z,8Z,11Z,14Z)-OH(16R)/18:3(9Z,12Z,15Z)); PA(20:4(5Z,8Z,11Z,14Z)-OH(16R)/18:4(6Z,9Z,12Z,15Z)); PA(20:4(5Z,8Z,11Z,14Z)-OH(16R)/19:0); PA(20:4(5Z,8Z,11Z,14Z)-OH(16R)/19:2(10Z,13Z)); PA(20:4(5Z,8Z,11Z,14Z)-OH(16R)/20:0); PA(20:4(5Z,8Z,11Z,14Z)-OH(16R)/20:1(11Z)); PA(20:4(5Z,8Z,11Z,14Z)-OH(16R)/20:2(11Z,14Z)); PA(20:4(5Z,8Z,11Z,14Z)-OH(16R)/20:3(5Z,8Z,11Z)); PA(20:4(5Z,8Z,11Z,14Z)-OH(16R)/20:3(8Z,11Z,14Z)); PA(20:4(5Z,8Z,11Z,14Z)-OH(16R)/20:4(5Z,8Z,11Z,14Z)); PA(20:4(5Z,8Z,11Z,14Z)-OH(16R)/20:4(8Z,11Z,14Z,17Z)); PA(20:4(5Z,8Z,11Z,14Z)-OH(16R)/20:5(5Z,8Z,11Z,14Z,17Z)); PA(20:4(5Z,8Z,11Z,14Z)-OH(16R)/21:0); PA(20:4(5Z,8Z,11Z,14Z)-OH(16R)/22:0); PA(20:4(5Z,8Z,11Z,14Z)-OH(16R)/22:1(13Z)); PA(20:4(5Z,8Z,11Z,14Z)-OH(16R)/22:2(13Z,16Z)); PA(20:4(5Z,8Z,11Z,14Z)-OH(16R)/22:4(7Z,10Z,13Z,16Z)); PA(20:4(5Z,8Z,11Z,14Z)-OH(16R)/22:5(4Z,7Z,10Z,13Z,16Z)); PA(20:4(5Z,8Z,11Z,14Z)-OH(16R)/22:5(7Z,10Z,13Z,16Z,19Z)); PA(20:4(5Z,8Z,11Z,14Z)-OH(16R)/22:6(4Z,7Z,10Z,13Z,16Z,19Z)); PA(20:4(5Z,8Z,11Z,14Z)-OH(16R)/24:0); PA(20:4(5Z,8Z,11Z,14Z)-OH(16R)/24:1(15Z)); PA(20:4(5Z,8Z,11Z,14Z)-OH(16R)/2:0); PA(20:4(5Z,8Z,11Z,14Z)-OH(16R)/8:0); PA(20:4(5Z,8Z,11Z,14Z)-OH(16R)/a-13:0); PA(20:4(5Z,8Z,11Z,14Z)-OH(16R)/a-15:0); PA(20:4(5Z,8Z,11Z,14Z)-OH(16R)/a-17:0); PA(20:4(5Z,8Z,11Z,14Z)-OH(16R)/a-21:0); PA(20:4(5Z,8Z,11Z,14Z)-OH(16R)/a-25:0); PA(20:4(5Z,8Z,11Z,14Z)-OH(16R)/i-12:0); PA(20:4(5Z,8Z,11Z,14Z)-OH(16R)/i-13:0); PA(20:4(5Z,8Z,11Z,14Z)-OH(16R)/i-14:0); PA(20:4(5Z,8Z,11Z,14Z)-OH(16R)/i-15:0); PA(20:4(5Z,8Z,11Z,14Z)-OH(16R)/i-16:0); PA(20:4(5Z,8Z,11Z,14Z)-OH(16R)/i-17:0); PA(20:4(5Z,8Z,11Z,14Z)-OH(16R)/i-18:0); PA(20:4(5Z,8Z,11Z,14Z)-OH(16R)/i-19:0); PA(20:4(5Z,8Z,11Z,14Z)-OH(16R)/i-20:0); PA(20:4(5Z,8Z,11Z,14Z)-OH(16R)/i-21:0); PA(20:4(5Z,8Z,11Z,14Z)-OH(16R)/i-22:0); PA(20:4(5Z,8Z,11Z,14Z)-OH(16R)/i-24:0); PA(20:4(5Z,8Z,11Z,14Z)-OH(16R)/P-16:0); PA(20:4(5Z,8Z,11Z,14Z)-OH(17)/10:0); PA(20:4(5Z,8Z,11Z,14Z)-OH(17)/12:0); PA(20:4(5Z,8Z,11Z,14Z)-OH(17)/13:0); PA(20:4(5Z,8Z,11Z,14Z)-OH(17)/14:0); PA(20:4(5Z,8Z,11Z,14Z)-OH(17)/14:1(9Z)); PA(20:4(5Z,8Z,11Z,14Z)-OH(17)/15:0); PA(20:4(5Z,8Z,11Z,14Z)-OH(17)/16:0); PA(20:4(5Z,8Z,11Z,14Z)-OH(17)/16:1(9Z)); PA(20:4(5Z,8Z,11Z,14Z)-OH(17)/17:0); PA(20:4(5Z,8Z,11Z,14Z)-OH(17)/18:0); PA(20:4(5Z,8Z,11Z,14Z)-OH(17)/18:1(11Z)); PA(20:4(5Z,8Z,11Z,14Z)-OH(17)/18:1(9Z)); PA(20:4(5Z,8Z,11Z,14Z)-OH(17)/18:2(9Z,11Z)); PA(20:4(5Z,8Z,11Z,14Z)-OH(17)/18:2(9Z,12Z)); PA(20:4(5Z,8Z,11Z,14Z)-OH(17)/18:3(6Z,9Z,12Z)); PA(20:4(5Z,8Z,11Z,14Z)-OH(17)/18:3(9Z,12Z,15Z)); PA(20:4(5Z,8Z,11Z,14Z)-OH(17)/18:4(6Z,9Z,12Z,15Z)); PA(20:4(5Z,8Z,11Z,14Z)-OH(17)/19:0); PA(20:4(5Z,8Z,11Z,14Z)-OH(17)/19:2(10Z,13Z)); PA(20:4(5Z,8Z,11Z,14Z)-OH(17)/20:0); PA(20:4(5Z,8Z,11Z,14Z)-OH(17)/20:1(11Z)); PA(20:4(5Z,8Z,11Z,14Z)-OH(17)/20:2(11Z,14Z)); PA(20:4(5Z,8Z,11Z,14Z)-OH(17)/20:3(5Z,8Z,11Z)); PA(20:4(5Z,8Z,11Z,14Z)-OH(17)/20:3(8Z,11Z,14Z)); PA(20:4(5Z,8Z,11Z,14Z)-OH(17)/20:4(5Z,8Z,11Z,14Z)); PA(20:4(5Z,8Z,11Z,14Z)-OH(17)/20:4(8Z,11Z,14Z,17Z)); PA(20:4(5Z,8Z,11Z,14Z)-OH(17)/20:5(5Z,8Z,11Z,14Z,17Z)); PA(20:4(5Z,8Z,11Z,14Z)-OH(17)/21:0); PA(20:4(5Z,8Z,11Z,14Z)-OH(17)/22:0); PA(20:4(5Z,8Z,11Z,14Z)-OH(17)/22:1(13Z)); PA(20:4(5Z,8Z,11Z,14Z)-OH(17)/22:2(13Z,16Z)); PA(20:4(5Z,8Z,11Z,14Z)-OH(17)/22:4(7Z,10Z,13Z,16Z)); PA(20:4(5Z,8Z,11Z,14Z)-OH(17)/22:5(4Z,7Z,10Z,13Z,16Z)); PA(20:4(5Z,8Z,11Z,14Z)-OH(17)/22:5(7Z,10Z,13Z,16Z,19Z)); PA(20:4(5Z,8Z,11Z,14Z)-OH(17)/22:6(4Z,7Z,10Z,13Z,16Z,19Z)); PA(20:4(5Z,8Z,11Z,14Z)-OH(17)/24:0); PA(20:4(5Z,8Z,11Z,14Z)-OH(17)/24:1(15Z)); PA(20:4(5Z,8Z,11Z,14Z)-OH(17)/2:0); PA(20:4(5Z,8Z,11Z,14Z)-OH(17)/8:0); PA(20:4(5Z,8Z,11Z,14Z)-OH(17)/a-13:0); PA(20:4(5Z,8Z,11Z,14Z)-OH(17)/a-15:0); PA(20:4(5Z,8Z,11Z,14Z)-OH(17)/a-17:0); PA(20:4(5Z,8Z,11Z,14Z)-OH(17)/a-21:0); PA(20:4(5Z,8Z,11Z,14Z)-OH(17)/a-25:0); PA(20:4(5Z,8Z,11Z,14Z)-OH(17)/i-12:0); PA(20:4(5Z,8Z,11Z,14Z)-OH(17)/i-13:0); PA(20:4(5Z,8Z,11Z,14Z)-OH(17)/i-14:0); PA(20:4(5Z,8Z,11Z,14Z)-OH(17)/i-15:0); PA(20:4(5Z,8Z,11Z,14Z)-OH(17)/i-16:0); PA(20:4(5Z,8Z,11Z,14Z)-OH(17)/i-17:0); PA(20:4(5Z,8Z,11Z,14Z)-OH(17)/i-18:0); PA(20:4(5Z,8Z,11Z,14Z)-OH(17)/i-19:0); PA(20:4(5Z,8Z,11Z,14Z)-OH(17)/i-20:0); PA(20:4(5Z,8Z,11Z,14Z)-OH(17)/i-21:0); PA(20:4(5Z,8Z,11Z,14Z)-OH(17)/i-22:0); PA(20:4(5Z,8Z,11Z,14Z)-OH(17)/i-24:0); PA(20:4(5Z,8Z,11Z,14Z)-OH(17)/P-16:0); PA(20:4(5Z,8Z,11Z,14Z)-OH(18R)/10:0); PA(20:4(5Z,8Z,11Z,14Z)-OH(18R)/12:0); PA(20:4(5Z,8Z,11Z,14Z)-OH(18R)/13:0); PA(20:4(5Z,8Z,11Z,14Z)-OH(18R)/14:0); PA(20:4(5Z,8Z,11Z,14Z)-OH(18R)/14:1(9Z)); PA(20:4(5Z,8Z,11Z,14Z)-OH(18R)/15:0); PA(20:4(5Z,8Z,11Z,14Z)-OH(18R)/16:0); PA(20:4(5Z,8Z,11Z,14Z)-OH(18R)/16:1(9Z)); PA(20:4(5Z,8Z,11Z,14Z)-OH(18R)/17:0); PA(20:4(5Z,8Z,11Z,14Z)-OH(18R)/18:0); PA(20:4(5Z,8Z,11Z,14Z)-OH(18R)/18:1(11Z)); PA(20:4(5Z,8Z,11Z,14Z)-OH(18R)/18:1(9Z)); PA(20:4(5Z,8Z,11Z,14Z)-OH(18R)/18:2(9Z,11Z)); PA(20:4(5Z,8Z,11Z,14Z)-OH(18R)/18:2(9Z,12Z)); PA(20:4(5Z,8Z,11Z,14Z)-OH(18R)/18:3(6Z,9Z,12Z)); PA(20:4(5Z,8Z,11Z,14Z)-OH(18R)/18:3(9Z,12Z,15Z)); PA(20:4(5Z,8Z,11Z,14Z)-OH(18R)/18:4(6Z,9Z,12Z,15Z)); PA(20:4(5Z,8Z,11Z,14Z)-OH(18R)/19:0); PA(20:4(5Z,8Z,11Z,14Z)-OH(18R)/19:2(10Z,13Z)); PA(20:4(5Z,8Z,11Z,14Z)-OH(18R)/20:0); PA(20:4(5Z,8Z,11Z,14Z)-OH(18R)/20:1(11Z)); PA(20:4(5Z,8Z,11Z,14Z)-OH(18R)/20:2(11Z,14Z)); PA(20:4(5Z,8Z,11Z,14Z)-OH(18R)/20:3(5Z,8Z,11Z)); PA(20:4(5Z,8Z,11Z,14Z)-OH(18R)/20:3(8Z,11Z,14Z)); PA(20:4(5Z,8Z,11Z,14Z)-OH(18R)/20:4(5Z,8Z,11Z,14Z)); PA(20:4(5Z,8Z,11Z,14Z)-OH(18R)/20:4(8Z,11Z,14Z,17Z)); PA(20:4(5Z,8Z,11Z,14Z)-OH(18R)/20:5(5Z,8Z,11Z,14Z,17Z)); PA(20:4(5Z,8Z,11Z,14Z)-OH(18R)/21:0); PA(20:4(5Z,8Z,11Z,14Z)-OH(18R)/22:0); PA(20:4(5Z,8Z,11Z,14Z)-OH(18R)/22:1(13Z)); PA(20:4(5Z,8Z,11Z,14Z)-OH(18R)/22:2(13Z,16Z)); PA(20:4(5Z,8Z,11Z,14Z)-OH(18R)/22:4(7Z,10Z,13Z,16Z)); PA(20:4(5Z,8Z,11Z,14Z)-OH(18R)/22:5(4Z,7Z,10Z,13Z,16Z)); PA(20:4(5Z,8Z,11Z,14Z)-OH(18R)/22:5(7Z,10Z,13Z,16Z,19Z)); PA(20:4(5Z,8Z,11Z,14Z)-OH(18R)/22:6(4Z,7Z,10Z,13Z,16Z,19Z)); PA(20:4(5Z,8Z,11Z,14Z)-OH(18R)/24:0); PA(20:4(5Z,8Z,11Z,14Z)-OH(18R)/24:1(15Z)); PA(20:4(5Z,8Z,11Z,14Z)-OH(18R)/2:0); PA(20:4(5Z,8Z,11Z,14Z)-OH(18R)/8:0); PA(20:4(5Z,8Z,11Z,14Z)-OH(18R)/a-13:0); PA(20:4(5Z,8Z,11Z,14Z)-OH(18R)/a-15:0); PA(20:4(5Z,8Z,11Z,14Z)-OH(18R)/a-17:0); PA(20:4(5Z,8Z,11Z,14Z)-OH(18R)/a-21:0); PA(20:4(5Z,8Z,11Z,14Z)-OH(18R)/a-25:0); PA(20:4(5Z,8Z,11Z,14Z)-OH(18R)/i-12:0); PA(20:4(5Z,8Z,11Z,14Z)-OH(18R)/i-13:0); PA(20:4(5Z,8Z,11Z,14Z)-OH(18R)/i-14:0); PA(20:4(5Z,8Z,11Z,14Z)-OH(18R)/i-15:0); PA(20:4(5Z,8Z,11Z,14Z)-OH(18R)/i-16:0); PA(20:4(5Z,8Z,11Z,14Z)-OH(18R)/i-17:0); PA(20:4(5Z,8Z,11Z,14Z)-OH(18R)/i-18:0); PA(20:4(5Z,8Z,11Z,14Z)-OH(18R)/i-19:0); PA(20:4(5Z,8Z,11Z,14Z)-OH(18R)/i-20:0); PA(20:4(5Z,8Z,11Z,14Z)-OH(18R)/i-21:0); PA(20:4(5Z,8Z,11Z,14Z)-OH(18R)/i-22:0); PA(20:4(5Z,8Z,11Z,14Z)-OH(18R)/i-24:0); PA(20:4(5Z,8Z,11Z,14Z)-OH(18R)/P-16:0); PA(20:4(5Z,8Z,11Z,14Z)-OH(19S)/10:0); PA(20:4(5Z,8Z,11Z,14Z)-OH(19S)/12:0); PA(20:4(5Z,8Z,11Z,14Z)-OH(19S)/13:0); PA(20:4(5Z,8Z,11Z,14Z)-OH(19S)/14:0); PA(20:4(5Z,8Z,11Z,14Z)-OH(19S)/14:1(9Z)); PA(20:4(5Z,8Z,11Z,14Z)-OH(19S)/15:0); PA(20:4(5Z,8Z,11Z,14Z)-OH(19S)/16:0); PA(20:4(5Z,8Z,11Z,14Z)-OH(19S)/16:1(9Z)); PA(20:4(5Z,8Z,11Z,14Z)-OH(19S)/17:0); PA(20:4(5Z,8Z,11Z,14Z)-OH(19S)/18:0); PA(20:4(5Z,8Z,11Z,14Z)-OH(19S)/18:1(11Z)); PA(20:4(5Z,8Z,11Z,14Z)-OH(19S)/18:1(9Z)); PA(20:4(5Z,8Z,11Z,14Z)-OH(19S)/18:2(9Z,11Z)); PA(20:4(5Z,8Z,11Z,14Z)-OH(19S)/18:2(9Z,12Z)); PA(20:4(5Z,8Z,11Z,14Z)-OH(19S)/18:3(6Z,9Z,12Z)); PA(20:4(5Z,8Z,11Z,14Z)-OH(19S)/18:3(9Z,12Z,15Z)); PA(20:4(5Z,8Z,11Z,14Z)-OH(19S)/18:4(6Z,9Z,12Z,15Z)); PA(20:4(5Z,8Z,11Z,14Z)-OH(19S)/19:0); PA(20:4(5Z,8Z,11Z,14Z)-OH(19S)/19:2(10Z,13Z)); PA(20:4(5Z,8Z,11Z,14Z)-OH(19S)/20:0); PA(20:4(5Z,8Z,11Z,14Z)-OH(19S)/20:1(11Z)); PA(20:4(5Z,8Z,11Z,14Z)-OH(19S)/20:2(11Z,14Z)); PA(20:4(5Z,8Z,11Z,14Z)-OH(19S)/20:3(5Z,8Z,11Z)); PA(20:4(5Z,8Z,11Z,14Z)-OH(19S)/20:3(8Z,11Z,14Z)); PA(20:4(5Z,8Z,11Z,14Z)-OH(19S)/20:4(5Z,8Z,11Z,14Z)); PA(20:4(5Z,8Z,11Z,14Z)-OH(19S)/20:4(8Z,11Z,14Z,17Z)); PA(20:4(5Z,8Z,11Z,14Z)-OH(19S)/20:5(5Z,8Z,11Z,14Z,17Z)); PA(20:4(5Z,8Z,11Z,14Z)-OH(19S)/21:0); PA(20:4(5Z,8Z,11Z,14Z)-OH(19S)/22:0); PA(20:4(5Z,8Z,11Z,14Z)-OH(19S)/22:1(13Z)); PA(20:4(5Z,8Z,11Z,14Z)-OH(19S)/22:2(13Z,16Z)); PA(20:4(5Z,8Z,11Z,14Z)-OH(19S)/22:4(7Z,10Z,13Z,16Z)); PA(20:4(5Z,8Z,11Z,14Z)-OH(19S)/22:5(4Z,7Z,10Z,13Z,16Z)); PA(20:4(5Z,8Z,11Z,14Z)-OH(19S)/22:5(7Z,10Z,13Z,16Z,19Z)); PA(20:4(5Z,8Z,11Z,14Z)-OH(19S)/22:6(4Z,7Z,10Z,13Z,16Z,19Z)); PA(20:4(5Z,8Z,11Z,14Z)-OH(19S)/24:0); PA(20:4(5Z,8Z,11Z,14Z)-OH(19S)/24:1(15Z)); PA(20:4(5Z,8Z,11Z,14Z)-OH(19S)/2:0); PA(20:4(5Z,8Z,11Z,14Z)-OH(19S)/8:0); PA(20:4(5Z,8Z,11Z,14Z)-OH(19S)/a-13:0); PA(20:4(5Z,8Z,11Z,14Z)-OH(19S)/a-15:0); PA(20:4(5Z,8Z,11Z,14Z)-OH(19S)/a-17:0); PA(20:4(5Z,8Z,11Z,14Z)-OH(19S)/a-21:0); PA(20:4(5Z,8Z,11Z,14Z)-OH(19S)/a-25:0); PA(20:4(5Z,8Z,11Z,14Z)-OH(19S)/i-12:0); PA(20:4(5Z,8Z,11Z,14Z)-OH(19S)/i-13:0); PA(20:4(5Z,8Z,11Z,14Z)-OH(19S)/i-14:0); PA(20:4(5Z,8Z,11Z,14Z)-OH(19S)/i-15:0); PA(20:4(5Z,8Z,11Z,14Z)-OH(19S)/i-16:0); PA(20:4(5Z,8Z,11Z,14Z)-OH(19S)/i-17:0); PA(20:4(5Z,8Z,11Z,14Z)-OH(19S)/i-18:0); PA(20:4(5Z,8Z,11Z,14Z)-OH(19S)/i-19:0); PA(20:4(5Z,8Z,11Z,14Z)-OH(19S)/i-20:0); PA(20:4(5Z,8Z,11Z,14Z)-OH(19S)/i-21:0); PA(20:4(5Z,8Z,11Z,14Z)-OH(19S)/i-22:0); PA(20:4(5Z,8Z,11Z,14Z)-OH(19S)/i-24:0); PA(20:4(5Z,8Z,11Z,14Z)-OH(19S)/P-16:0); PA(20:4(5Z,8Z,11Z,14Z)-OH(20)/10:0); PA(20:4(5Z,8Z,11Z,14Z)-OH(20)/12:0); PA(20:4(5Z,8Z,11Z,14Z)-OH(20)/13:0); PA(20:4(5Z,8Z,11Z,14Z)-OH(20)/14:0); PA(20:4(5Z,8Z,11Z,14Z)-OH(20)/14:1(9Z)); PA(20:4(5Z,8Z,11Z,14Z)-OH(20)/15:0); PA(20:4(5Z,8Z,11Z,14Z)-OH(20)/16:0); PA(20:4(5Z,8Z,11Z,14Z)-OH(20)/16:1(9Z)); PA(20:4(5Z,8Z,11Z,14Z)-OH(20)/17:0); PA(20:4(5Z,8Z,11Z,14Z)-OH(20)/18:0); PA(20:4(5Z,8Z,11Z,14Z)-OH(20)/18:1(11Z)); PA(20:4(5Z,8Z,11Z,14Z)-OH(20)/18:1(9Z)); PA(20:4(5Z,8Z,11Z,14Z)-OH(20)/18:2(9Z,11Z)); PA(20:4(5Z,8Z,11Z,14Z)-OH(20)/18:2(9Z,12Z)); PA(20:4(5Z,8Z,11Z,14Z)-OH(20)/18:3(6Z,9Z,12Z)); PA(20:4(5Z,8Z,11Z,14Z)-OH(20)/18:3(9Z,12Z,15Z)); PA(20:4(5Z,8Z,11Z,14Z)-OH(20)/18:4(6Z,9Z,12Z,15Z)); PA(20:4(5Z,8Z,11Z,14Z)-OH(20)/19:0); PA(20:4(5Z,8Z,11Z,14Z)-OH(20)/19:2(10Z,13Z)); PA(20:4(5Z,8Z,11Z,14Z)-OH(20)/20:0); PA(20:4(5Z,8Z,11Z,14Z)-OH(20)/20:1(11Z)); PA(20:4(5Z,8Z,11Z,14Z)-OH(20)/20:2(11Z,14Z)); PA(20:4(5Z,8Z,11Z,14Z)-OH(20)/20:3(5Z,8Z,11Z)); PA(20:4(5Z,8Z,11Z,14Z)-OH(20)/20:3(8Z,11Z,14Z)); PA(20:4(5Z,8Z,11Z,14Z)-OH(20)/20:4(5Z,8Z,11Z,14Z)); PA(20:4(5Z,8Z,11Z,14Z)-OH(20)/20:4(8Z,11Z,14Z,17Z)); PA(20:4(5Z,8Z,11Z,14Z)-OH(20)/20:5(5Z,8Z,11Z,14Z,17Z)); PA(20:4(5Z,8Z,11Z,14Z)-OH(20)/21:0); PA(20:4(5Z,8Z,11Z,14Z)-OH(20)/22:0); PA(20:4(5Z,8Z,11Z,14Z)-OH(20)/22:1(13Z)); PA(20:4(5Z,8Z,11Z,14Z)-OH(20)/22:2(13Z,16Z)); PA(20:4(5Z,8Z,11Z,14Z)-OH(20)/22:4(7Z,10Z,13Z,16Z)); PA(20:4(5Z,8Z,11Z,14Z)-OH(20)/22:5(4Z,7Z,10Z,13Z,16Z)); PA(20:4(5Z,8Z,11Z,14Z)-OH(20)/22:5(7Z,10Z,13Z,16Z,19Z)); PA(20:4(5Z,8Z,11Z,14Z)-OH(20)/22:6(4Z,7Z,10Z,13Z,16Z,19Z)); PA(20:4(5Z,8Z,11Z,14Z)-OH(20)/24:0); PA(20:4(5Z,8Z,11Z,14Z)-OH(20)/24:1(15Z)); PA(20:4(5Z,8Z,11Z,14Z)-OH(20)/2:0); PA(20:4(5Z,8Z,11Z,14Z)-OH(20)/8:0); PA(20:4(5Z,8Z,11Z,14Z)-OH(20)/a-13:0); PA(20:4(5Z,8Z,11Z,14Z)-OH(20)/a-15:0); PA(20:4(5Z,8Z,11Z,14Z)-OH(20)/a-17:0); PA(20:4(5Z,8Z,11Z,14Z)-OH(20)/a-21:0); PA(20:4(5Z,8Z,11Z,14Z)-OH(20)/a-25:0); PA(20:4(5Z,8Z,11Z,14Z)-OH(20)/i-12:0); PA(20:4(5Z,8Z,11Z,14Z)-OH(20)/i-13:0); PA(20:4(5Z,8Z,11Z,14Z)-OH(20)/i-14:0); PA(20:4(5Z,8Z,11Z,14Z)-OH(20)/i-15:0); PA(20:4(5Z,8Z,11Z,14Z)-OH(20)/i-16:0); PA(20:4(5Z,8Z,11Z,14Z)-OH(20)/i-17:0); PA(20:4(5Z,8Z,11Z,14Z)-OH(20)/i-18:0); PA(20:4(5Z,8Z,11Z,14Z)-OH(20)/i-19:0); PA(20:4(5Z,8Z,11Z,14Z)-OH(20)/i-20:0); PA(20:4(5Z,8Z,11Z,14Z)-OH(20)/i-21:0); PA(20:4(5Z,8Z,11Z,14Z)-OH(20)/i-22:0); PA(20:4(5Z,8Z,11Z,14Z)-OH(20)/i-24:0); PA(20:4(5Z,8Z,11Z,14Z)-OH(20)/P-16:0); PA(20:4(5Z,8Z,11Z,14Z)/14:0); PA(20:4(5Z,8Z,11Z,14Z)/14:1(9Z)); PA(20:4(5Z,8Z,11Z,14Z)/15:0); PA(20:4(5Z,8Z,11Z,14Z)/16:0); PA(20:4(5Z,8Z,11Z,14Z)/16:1(9Z)); PA(20:4(5Z,8Z,11Z,14Z)/18:0); PA(20:4(5Z,8Z,11Z,14Z)/18:1(11Z)); PA(20:4(5Z,8Z,11Z,14Z)/18:1(12Z)-2OH(9,10)); PA(20:4(5Z,8Z,11Z,14Z)/18:1(12Z)-O(9S,10R)); PA(20:4(5Z,8Z,11Z,14Z)/18:1(9Z)); PA(20:4(5Z,8Z,11Z,14Z)/18:1(9Z)-O(12,13)); PA(20:4(5Z,8Z,11Z,14Z)/18:2(10E,12Z)+=O(9)); PA(20:4(5Z,8Z,11Z,14Z)/18:2(9Z,11E)+=O(13)); PA(20:4(5Z,8Z,11Z,14Z)/18:2(9Z,12Z)); PA(20:4(5Z,8Z,11Z,14Z)/18:3(10,12,15)-OH(9)); PA(20:4(5Z,8Z,11Z,14Z)/18:3(6Z,9Z,12Z)); PA(20:4(5Z,8Z,11Z,14Z)/18:3(9,11,15)-OH(13)); PA(20:4(5Z,8Z,11Z,14Z)/18:3(9Z,12Z,15Z)); PA(20:4(5Z,8Z,11Z,14Z)/18:4(6Z,9Z,12Z,15Z)); PA(20:4(5Z,8Z,11Z,14Z)/20:0); PA(20:4(5Z,8Z,11Z,14Z)/20:1(11Z)); PA(20:4(5Z,8Z,11Z,14Z)/20:2(11Z,14Z)); PA(20:4(5Z,8Z,11Z,14Z)/20:3(5Z,11Z,14Z)-O(8,9)); PA(20:4(5Z,8Z,11Z,14Z)/20:3(5Z,8Z,11Z)); PA(20:4(5Z,8Z,11Z,14Z)/20:3(5Z,8Z,11Z)-O(14R,15S)); PA(20:4(5Z,8Z,11Z,14Z)/20:3(5Z,8Z,14Z)-O(11S,12R)); PA(20:4(5Z,8Z,11Z,14Z)/20:3(6,8,11)-OH(5)); PA(20:4(5Z,8Z,11Z,14Z)/20:3(8Z,11Z,14Z)); PA(20:4(5Z,8Z,11Z,14Z)/20:3(8Z,11Z,14Z)-2OH(5,6)); PA(20:4(5Z,8Z,11Z,14Z)/20:3(8Z,11Z,14Z)-O(5,6)); PA(20:4(5Z,8Z,11Z,14Z)/20:4(5E,8Z,12Z,14Z)-OH(11R)); PA(20:4(5Z,8Z,11Z,14Z)/20:4(5Z,7E,11Z,14Z)-OH(9)); PA(20:4(5Z,8Z,11Z,14Z)/20:4(5Z,8Z,10E,14Z)-OH(12S)); PA(20:4(5Z,8Z,11Z,14Z)/20:4(5Z,8Z,11Z,13E)+=O(15)); PA(20:4(5Z,8Z,11Z,14Z)/20:4(5Z,8Z,11Z,13E)-OH(15S)); PA(20:4(5Z,8Z,11Z,14Z)/20:4(5Z,8Z,11Z,14Z)); PA(20:4(5Z,8Z,11Z,14Z)/20:4(5Z,8Z,11Z,14Z)-OH(16R)); PA(20:4(5Z,8Z,11Z,14Z)/20:4(5Z,8Z,11Z,14Z)-OH(17)); PA(20:4(5Z,8Z,11Z,14Z)/20:4(5Z,8Z,11Z,14Z)-OH(18R)); PA(20:4(5Z,8Z,11Z,14Z)/20:4(5Z,8Z,11Z,14Z)-OH(19S)); PA(20:4(5Z,8Z,11Z,14Z)/20:4(5Z,8Z,11Z,14Z)-OH(20))

Protein: 1-acylglycerol-3-phosphate O-acyltransferase 6 (Lysophosphatidic acid acyltransferase, zeta), isoform CRA_b (gene AGPAT6, UniProt Q2TU73, HMDBP09413, locus 8p11.21); also called SubName: Testis spermatogenesis apoptosis-related protein 7 (part 5 of 11)